KBase model GCF_000022905.1: Nicotinate and nicotinamide metabolism
Organism: Corynebacterium aurimucosum ATCC 700975
11 reactions and 8 genes.
The model file names no subsystems; reactions are grouped by the subsystem or pathway that their identifiers have in BiGG, VMH, KEGG or MetaCyc, so a group may be only a fragment of its pathway.

1. Nicotinamide ribonucleotide phosphohydrolase, EC 3.1.3.5
   H2O + Nicotinamide ribonucleotide -> Phosphate + N-Ribosylnicotinamide  (cytosol)
   Genes: CAURI_RS11450 and CAURI_RS07370
   KEGG R02323

2. L-aspartate:NAD+ oxidoreductase (deaminating), EC 1.4.1.21
   NAD + L-Aspartate -> NADH + 2 H+ + Iminoaspartate  (cytosol)
   Genes: CAURI_RS03760
   KEGG R07410

3. glycerone phosphate:iminosuccinate alkyltransferase (cyclizing), EC 2.5.1.72
   Glycerone-phosphate + Iminoaspartate -> 2 H2O + Phosphate + Quinolinate  (cytosol)
   KEGG R04292

4. Nicotinate-nucleotide:pyrophosphate phosphoribosyltransferase (carboxylating), EC 2.4.2.19
   H+ + PRPP + Quinolinate -> CO2 + PPi + Nicotinate ribonucleotide  (cytosol)
   KEGG R03348

5. Nicotinate D-ribonucleotide phosphohydrolase, EC 3.1.3.5
   H2O + Nicotinate ribonucleotide -> Phosphate + Nicotinate D-ribonucleoside  (cytosol)
   Genes: CAURI_RS11450 and CAURI_RS07370
   KEGG R03346

6. ATP:nicotinamide-nucleotide adenylyltransferase, EC 2.7.7.1, 2.7.7.18
   ATP + Nicotinate ribonucleotide <-> PPi + Deamido-NAD  (cytosol)
   Genes: nadD [CAURI_RS09680]
   KEGG R03005

7. deamido-NAD+:ammonia ligase (AMP-forming), EC 6.3.1.5, 6.3.5.1
   ATP + NH3 + Deamido-NAD -> NAD + PPi + AMP + 2 H+  (cytosol)
   Genes: nadE [CAURI_RS11090]
   KEGG R00189

8. Nicotinate D-ribonucleotide:diphosphate phosphoribosyltransferase, EC 2.4.2.11
   PPi + Nicotinate ribonucleotide <-> PRPP + Niacin  (cytosol)
   Genes: CAURI_RS11030
   KEGG R01724

9. Nicotinamide amidohydrolase, EC 3.5.1.19, 3.5.1.4
   H2O + Nicotinamide -> NH3 + Niacin  (cytosol)
   Genes: CAURI_RS08895
   KEGG R01268

10. L-aspartate:NADP+ oxidoreductase (deaminating), EC 1.4.1.21
   NADP + L-Aspartate -> NADPH + 2 H+ + Iminoaspartate  (cytosol)
   Genes: CAURI_RS03760
   KEGG R07407

11. ATP:NAD+ 2'-phosphotransferase, EC 2.7.1.23
   ATP + NAD <-> NADP + ADP + H+  (cytosol)
   Genes: CAURI_RS06945
   KEGG R00104